A KEGG organism pathway
Organism: Campylobacter jejuni 4031 (Prokaryotes > Bacteria > Campylobacterota > Campylobacter)
Derived from the reference map by orthology, which does not show that the pathway is active here.
Only part of this genome's gene assignments is listed here.

## Genes
BN867_05380: Flagellar basal-body rod protein FlgB [K02387]
BN867_07040: Flagellar L-ring protein FlgH [K02393]
BN867_08690: Flagellar biosynthesis protein FlhA [K02400]
BN867_00530: RNA polymerase sigma factor for flagellar operon [K02405]
BN867_13230: Flagellin [K02406]
BN867_01790: Flagellum-specific ATP synthase FliI [K02412; EC 7.4.2.8]
BN867_13880: Flagellar biosynthesis protein FliL [K02415]

The pathway described above: Flagellar assembly - Campylobacter jejuni 4031
KEGG pathway cjx02040
Class: Cellular Processes > Cell motility
